Folate metabolism in Bacteroides uniformis ATCC 8492
Subsystem of AGORA 1.03 Bacteroides uniformis ATCC 8492, a genome-scale metabolic model of Bacteroides uniformis ATCC 8492. It holds 30 reactions and 25 genes.

reaction | equation | compartment | EC | gene rule | PMID
ADCS: 4-amino-4-deoxychorismate synthase | chorismate + L-glutamine => 4-amino-4-deoxychorismate + L-glutamate(1-) | cytosol | 2.6.1.85 | 411479.1.peg.307 | -
ADCL: 4-aminobenzoate synthase | 4-amino-4-deoxychorismate => 4-Aminobenzoate + H+ + pyruvate | cytosol | 4.1.3.38 | 411479.1.peg.308 | -
DHPS: dihydropteroate synthase | 2-Amino-4-hydroxy-6-hydroxymethyl-7,8-dihydropteridine + 4-Aminobenzoate => Dihydropteroate + H2O | cytosol | - | 411479.1.peg.615 | -
DHFS: dihydrofolate synthase | ATP + Dihydropteroate + L-glutamate(1-) => ADP + 7,8-Dihydrofolate + H+ + phosphate | cytosol | 6.3.2.12, 6.3.2.17 | 411479.1.peg.3793 | -
DHFOR2: dihydrofolate reductase | 7,8-Dihydrofolate + NADP+ <=> Folate + NADPH | cytosol | - | 411479.1.peg.1790 | -
DHFR: Dihydrofolate Reductase | 7,8-Dihydrofolate + H+ + NADPH <=> NADP+ + 5,6,7,8-Tetrahydrofolate | cytosol | 1.5.1.3 | 411479.1.peg.1790 | -
FPGS: Folylpolyglutamate Synthetase | ATP + 4 L-glutamate(1-) + 5,6,7,8-Tetrahydrofolate => pentaglutamyl folate (THF) + ADP + 3 H2O + H+ + phosphate | cytosol | - | 411479.10.peg.3793 | -
FPGS_tm: TetrahydrofolateL-glutamate gamma-ligase (ADP-forming) | ATP + L-glutamate(1-) + 5,6,7,8-Tetrahydrofolate => ADP + H+ + phosphate + Tetrahydrofolyl-[Glu](2) | cytosol | 6.3.2.17 | 411479.1.peg.3793 | -
FTHFL: Formate-Tetrahydrofolate Ligase | ATP + Formate + 5,6,7,8-Tetrahydrofolate => 10-Formyltetrahydrofolate + ADP + phosphate | cytosol | - | 411479.1.peg.2709 | -
FPGS7: Folylpolyglutamate Synthetase (10Fthf) | 10-Formyltetrahydrofolate + ATP + 4 L-glutamate(1-) => 10-formyltetrahydrofolate-[Glu](5) + ADP + 3 H2O + H+ + phosphate | cytosol | - | 411479.1.peg.3793 | -
FTHFD: formyltetrahydrofolate deformylase | 10-Formyltetrahydrofolate + H2O => Formate + H+ + 5,6,7,8-Tetrahydrofolate | cytosol | 3.5.1.10 | 411479.1.peg.3818 | -
GLUFORT: Glutamate formiminotransferase (EC 2.1.2.5) @ Glutamate formyltransferase | 5-Formiminotetrahydrofolate + L-glutamate(1-) <=> N-Formimidoyl-L-glutamate + H+ + 5,6,7,8-Tetrahydrofolate | cytosol | - | 411479.1.peg.1011 | -
MTHFC: Methenyltetrahydrofolate Cyclohydrolase | H2O + 5,10-Methenyltetrahydrofolate <=> 10-Formyltetrahydrofolate + H+ | cytosol | 1.5.1.15, 3.5.4.9 | 411479.1.peg.2709 or 411479.1.peg.3881 | -
DHPS2: dihydropteroate synthase | 4-Aminobenzoate + 6-hydroxymethyl-dihydropterin pyrophosphate => Dihydropteroate + Diphosphate | cytosol | 2.5.1.15 | 411479.10.peg.615 | -
FOLD3: dihydropteroate synthase | 2-Amino-4-hydroxy-6-hydroxymethyl-7,8-dihydropteridine diphosphate + 4-Aminobenzoate => Dihydropteroate + Diphosphate | cytosol | 2.5.1.15 | 411479.1.peg.615 | -
AKP1: alkaline phosphatase (Dihydroneopterin) | 7,8-dihydroneopterin 3-triphosphate(4-) + 3 H2O => Dihydroneopterin + 2 H+ + 3 phosphate | cytosol | 3.1.3.1 | 411479.1.peg.3169 or 411479.1.peg.4082 or 411479.1.peg.604 | -
DHNPA: dihydroneopterin aldolase | Dihydroneopterin => 2-Amino-4-hydroxy-6-hydroxymethyl-7,8-dihydropteridine + glycolaldehyde | cytosol | - | 411479.1.peg.3252 | -
HPPK: 2-amino-4-hydroxy-6-hydroxymethyldihydropteridine diphosphokinase | 2-Amino-4-hydroxy-6-hydroxymethyl-7,8-dihydropteridine + ATP => 2-Amino-4-hydroxy-6-hydroxymethyl-7,8-dihydropteridine diphosphate + AMP + H+ | cytosol | - | 411479.1.peg.2701 and 411479.1.peg.799 | -
DHNPA2: dihydroneopterin aldolase | Dihydroneopterin => 6-hydroxymethyl dihydropterin + glycolaldehyde | cytosol | - | 411479.10.peg.3252 | -
HPPK2: 6-hydroxymethyl-dihydropterin pyrophosphokinase | 6-hydroxymethyl dihydropterin + ATP => 6-hydroxymethyl-dihydropterin pyrophosphate + AMP + H+ | cytosol | 2.7.6.3 | 411479.10.peg.2701 or 411479.10.peg.799 | -
DAPMDH: Meso-diaminopimelate D-dehydrogenase | meso-2,6-Diaminoheptanedioate + H2O + NADP+ <=> H+ + L-2-Amino-6-oxopimelate + NADPH + Ammonium | cytosol | - | 411479.10.peg.1741 | -
FORTHFC: Formiminotetrahydrofolate Cyclodeaminase (Ec 4.3.1.4) | 5-Formiminotetrahydrofolate + 2 H+ <=> 5,10-Methenyltetrahydrofolate + Ammonium | cytosol | - | 411479.1.peg.1009 | -
MTHFD: Methylenetetrahydrofolate Dehydrogenase (NADP) | 5,10-Methylenetetrahydrofolate + NADP+ <=> 5,10-Methenyltetrahydrofolate + NADPH | cytosol | 1.5.1.5 | 411479.1.peg.3881 | -
FTHFCL: 5-Formethyltetrahydrofolate Cyclo-Ligase | 5-formyltetrahydrofolate(2-) + ATP => ADP + 5,10-Methenyltetrahydrofolate + phosphate | cytosol | 6.3.3.2 | 411479.1.peg.30 | -
METFR: methylenetetrahydrofolate reductase NADPH2 | 5-Methyltetrahydrofolate + NADP+ <=> 2 H+ + 5,10-Methylenetetrahydrofolate + NADPH | cytosol | - | 411479.1.peg.2454 | -
r0792: 5-Methyltetrahydrofolate:NAD+ Oxidoreductase / Ec:1.5.1.20 | 5-Methyltetrahydrofolate + NAD+ <=> 2 H+ + 5,10-Methylenetetrahydrofolate + NADH | cytosol | - | 411479.1.peg.2454 | -
r0120: GTP 7, 8-8, 9-Dihydrolase | GTP + H2O => Formamidopyrimidine nucleoside triphosphate | cytosol | 3.5.4.16 | 411479.1.peg.3150 | -
r0775: Formamidopyrimidine Nucleoside Triphosphate 7, 8-8, 9-Dihydrolase | Formamidopyrimidine nucleoside triphosphate + H2O => 2,5-Diaminopyrimidine nucleoside triphosphate + Formate + H+ | cytosol | 3.5.4.16 | 411479.1.peg.3150 | -
r0777: GTP 7, 8-8, 9-Dihydrolase | 2,5-Diaminopyrimidine nucleoside triphosphate => 2,5-Diamino-6-(5-triphosphoryl-3,4-trihydroxy-2-oxopentyl)- amino-4-oxopyrimidine | cytosol | 3.5.4.16 | 411479.1.peg.3150 | -
r0708: 2-Amino-4-Hydroxy-6- (Erythro-1, 2, 3-Trihydroxypropyl) Dihydropteridine Triphosphate 7, 8-8, 9-Dihydrolase | 7,8-dihydroneopterin 3-triphosphate(4-) + H2O => 2,5-Diamino-6-(5-triphosphoryl-3,4-trihydroxy-2-oxopentyl)- amino-4-oxopyrimidine | cytosol | 3.5.4.16 | 411479.1.peg.3150 | -

Genes: 411479.1.peg.308, 411479.1.peg.307, 411479.1.peg.3169, 411479.1.peg.4082, 411479.1.peg.604, 411479.10.peg.1741, 411479.1.peg.1790, 411479.1.peg.3793, 411479.1.peg.3252, 411479.10.peg.3252, 411479.1.peg.615, 411479.10.peg.615, 411479.1.peg.1009, 411479.10.peg.3793, 411479.1.peg.30, 411479.1.peg.3818, 411479.1.peg.2709, 411479.1.peg.1011, 411479.1.peg.2701, 411479.1.peg.799, 411479.10.peg.2701, 411479.10.peg.799, 411479.1.peg.2454, 411479.1.peg.3881, 411479.1.peg.3150